Glycolysis/gluconeogenesis in Prevotella micans DSM 21469 JCM 16134
Subsystem of AGORA2 Prevotella micans DSM 21469 JCM 16134, a genome-scale metabolic model of Prevotella micans DSM 21469 JCM 16134, version 2.01. It holds 19 reactions and 11 genes.
Reactions are grouped by the subsystem they have in other AGORA2 strains.

reaction | equation | compartment | EC | gene rule | PMID
6PHBG: 6-phospho-beta-glucosidase | Water + Salicin 6-phosphate → 2-(Hydroxymethyl)phenol + D-Glucose 6-phosphate | cytoplasm | 3.2.1.86 | - | -
PGI: Glucose-6-Phosphate Isomerase | D-Glucose 6-phosphate ⇌ D-Fructose 6-phosphate | cytoplasm | 5.3.1.9 | - | -
PFK: Phosphofructokinase | ATP + D-Fructose 6-phosphate → ADP + D-Fructose 1,6-bisphosphate + proton | cytoplasm | 2.7.1.11 | JCM16134_RS02905 | -
FBA: Fructose-Bisphosphate Aldolase | D-Fructose 1,6-bisphosphate ⇌ Dihydroxyacetone phosphate + Glyceraldehyde 3-phosphate | cytoplasm | 4.1.2.13 | - | -
TPI: Triose-Phosphate Isomerase | Dihydroxyacetone phosphate ⇌ Glyceraldehyde 3-phosphate | cytoplasm | 5.3.1.1 | JCM16134_RS00500 | -
GAPD: Glyceraldehyde-3-Phosphate Dehydrogenase | Glyceraldehyde 3-phosphate + Nicotinamide adenine dinucleotide + hydrogenphosphate ⇌ 3-Phospho-D-glyceroyl phosphate + proton + Nicotinamide adenine dinucleotide - reduced | cytoplasm | 1.2.1.12, 1.2.1.59 | JCM16134_RS02400 | -
PGK: Phosphoglycerate Kinase | 3-Phospho-D-glycerate + ATP ⇌ 3-Phospho-D-glyceroyl phosphate + ADP | cytoplasm | 2.7.2.3 | - | -
PGMT: Phosphoglucomutase | D-Glucose 1-phosphate ⇌ D-Glucose 6-phosphate | cytoplasm | 5.4.2.2, 5.4.2.5, 5.4.2.8 | JCM16134_RS02295 | -
ACS: Acetyl Coenzyme A Synthetase | Acetate + ATP + Coenzyme A → Acetyl-CoA + AMP + Diphosphate | cytoplasm | 6.2.1.1 | - | -
ENO: Enolase | D-Glycerate 2-phosphate ⇌ Water + Phosphoenolpyruvate | cytoplasm | 4.2.1.11 | JCM16134_RS04440 | -
PYK: Pyruvate Kinase | ADP + proton + Phosphoenolpyruvate → ATP + Pyruvate | cytoplasm | 2.7.1.40 | - | -
PPDK: Pyruvate,phosphate dikinase. | ATP + hydrogenphosphate + Pyruvate → AMP + proton + Phosphoenolpyruvate + Diphosphate | cytoplasm | 2.7.9.1 | JCM16134_RS08485 | -
PPS: phosphoenolpyruvate synthase | ATP + Water + Pyruvate → AMP + 2 proton + Phosphoenolpyruvate + hydrogenphosphate | cytoplasm | 2.7.9.2 | JCM16134_RS04390 | -
GALM1r: aldose 1-epimerase (glucose), reversible | beta D-glucose ⇌ D-glucose | cytoplasm | 5.1.3.3 | JCM16134_RS01885 | -
HEX1: Hexokinase (D-Glucose:ATP) | ATP + D-glucose → ADP + D-Glucose 6-phosphate + proton | cytoplasm | 2.7.1.1, 2.7.1.2 | JCM16134_RS06970 | -
HEXb: ATPD-glucose 6-phosphotransferase | ATP + beta D-glucose → ADP + beta-D-glucose 6-phosphate + proton | cytoplasm | 2.7.1.1 | JCM16134_RS06970 | -
PDHc: pyruvate dehydrogenase (dihydrolipoamide dehydrogenase) | dihydrolipoamide + Nicotinamide adenine dinucleotide → proton + lipoamide + Nicotinamide adenine dinucleotide - reduced | cytoplasm | 1.8.1.4 | JCM16134_RS09870 | -
PFK_2: Phosphofructokinase | ATP + D-Tagatose 6-phosphate → ADP + proton + D-Tagatose 1,6-biphosphate | cytoplasm | 2.7.1.11 | JCM16134_RS02905 | -
PGM: Phosphoglycerate Mutase | D-Glycerate 2-phosphate ⇌ 3-Phospho-D-glycerate | cytoplasm | 5.4.2.1, 5.4.2.11, 5.4.2.12 | JCM16134_RS00685 | -